# Cardiolipin Biosynthesis CL(8:0/12:0/i-14:0/i-14:0) (SMP0668383)

Organism: Rattus norvegicus
Category: Metabolite Pathway / Metabolic
Propagated by homology from SMP0227385

## Description
Cardiolipin (CL) is an important component of the inner mitochondrial membrane where it constitutes about 20% of the total lipid composition. It is essential for the optimal function of numerous enzymes that are involved in mitochondrial energy metabolism (Wikipedia). Cardiolipin biosynthesis occurs mainly in the mitochondria, but there also exists an alternative synthesis route for CDP-diacylglycerol that takes place in the endoplasmic reticulum. This second route may supplement this pathway. All membrane-localized enzymes are coloured dark green in the image. First, dihydroxyacetone phosphate (or glycerone phosphate) from glycolysis is used by the cytosolic enzyme glycerol-3-phosphate dehydrogenase [NAD(+)] to synthesize sn-glycerol 3-phosphate. Second, the mitochondrial outer membrane enzyme glycerol-3-phosphate acyltransferase esterifies an acyl-group to the sn-1 position of sn-glycerol 3-phosphate to form 1-acyl-sn-glycerol 3-phosphate (lysophosphatidic acid or LPA). Third, the enzyme 1-acyl-sn-glycerol-3-phosphate acyltransferase converts LPA into phosphatidic acid (PA or 1,2-diacyl-sn-glycerol 3-phosphate) by esterifying an acyl-group to the sn-2 position of the glycerol backbone. PA is then transferred to the inner mitochondrial membrane to continue cardiolipin synthesis. Fourth, magnesium-dependent phosphatidate cytidylyltransferase catalyzes the conversion of PA into CDP-diacylglycerol. Fifth, CDP-diacylglycerol--glycerol-3-phosphate 3-phosphatidyltransferase synthesizes phosphatidylglycerophosphate (PGP). Sixth, phosphatidylglycerophosphatase and protein-tyrosine phosphatase dephosphorylates PGP to form phosphatidylglycerol (PG). Last, cardiolipin synthase catalyzes the synthesis of cardiolipin by transferring a phosphatidyl group from a second CDP-diacylglycerol to PG. It requires a divalent metal cation cofactor.

## References
PMID 15057822, PMID 22673903, PMID 15489334, PMID 15632090